Cardiolipin Biosynthesis CL(a-13:0/i-16:0/i-16:0/22:0) (SMP0513735)

Organism: Mus musculus
Category: Metabolite Pathway / Metabolic

Summary
Cardiolipin (CL) is an important component of the inner mitochondrial membrane where it constitutes about 20% of the total lipid composition. It is essential for the optimal function of numerous enzymes that are involved in mitochondrial energy metabolism (Wikipedia). Cardiolipin biosynthesis occurs mainly in the mitochondria, but there also exists an alternative synthesis route for CDP-diacylglycerol that takes place in the endoplasmic reticulum. This second route may supplement this pathway. All membrane-localized enzymes are coloured dark green in the image. First, dihydroxyacetone phosphate (or glycerone phosphate) from glycolysis is used by the cytosolic enzyme glycerol-3-phosphate dehydrogenase [NAD(+)] to synthesize sn-glycerol 3-phosphate. Second, the mitochondrial outer membrane enzyme glycerol-3-phosphate acyltransferase esterifies an acyl-group to the sn-1 position of sn-glycerol 3-phosphate to form 1-acyl-sn-glycerol 3-phosphate (lysophosphatidic acid or LPA). Third, the enzyme 1-acyl-sn-glycerol-3-phosphate acyltransferase converts LPA into phosphatidic acid (PA or 1,2-diacyl-sn-glycerol 3-phosphate) by esterifying an acyl-group to the sn-2 position of the glycerol backbone. PA is then transferred to the inner mitochondrial membrane to continue cardiolipin synthesis. Fourth, magnesium-dependent phosphatidate cytidylyltransferase catalyzes the conversion of PA into CDP-diacylglycerol. Fifth, CDP-diacylglycerol--glycerol-3-phosphate 3-phosphatidyltransferase synthesizes phosphatidylglycerophosphate (PGP). Sixth, phosphatidylglycerophosphatase and protein-tyrosine phosphatase dephosphorylates PGP to form phosphatidylglycerol (PG). Last, cardiolipin synthase catalyzes the synthesis of cardiolipin by transferring a phosphatidyl group from a second CDP-diacylglycerol to PG. It requires a divalent metal cation cofactor.

Reactions among these elements
1. Dihydroxyacetone phosphate + NADH => Glycerol 3-phosphate + NAD; catalyst: Glycerol-3-phosphate dehydrogenase [NAD(+)], cytoplasmic (Gpd1)
2. Anteisotridecanoyl-CoA + Glycerol 3-phosphate => Coenzyme A + LysoPA(a-13:0/0:0); catalyst: Glycerol-3-phosphate acyltransferase
3. LysoPA(a-13:0/0:0) + Isohexadecanoyl-CoA => PA(a-13:0/i-16:0) + Coenzyme A; catalyst: 1-Acyl-sn-glycerol-3-phosphate acyltransferase epsilon
4. Cytidine triphosphate + PA(a-13:0/i-16:0) => Pyrophosphate + CDP-DG(a-13:0/i-16:0); catalyst: Phosphatidate cytidylyltransferase 2
5. CDP-DG(a-13:0/i-16:0) + Glycerol 3-phosphate => PGP(a-13:0/i-16:0) + Cytidine monophosphate; catalyst: CDP-diacylglycerol--glycerol-3-phosphate 3-phosphatidyltransferase, mitochondrial

Proteins
Glycerol-3-phosphate dehydrogenase [NAD(+)], cytoplasmic (Gpd1, P13707); Glycerol-3-phosphate dehydrogenase [NAD(+)], cytoplasmic (Gpd1, Q5DTS5); 1-Acyl-sn-glycerol-3-phosphate acyltransferase epsilon (Agpat5, Q9D1E8); 1-acyl-sn-glycerol-3-phosphate acyltransferase epsilon (Agpat5, Q8CGN6); Phosphatidate cytidylyltransferase 2 (Cds2, Q99L43); Phosphatidate cytidylyltransferase 2 (Cds2, Q6NSU1); CDP-diacylglycerol--glycerol-3-phosphate 3-phosphatidyltransferase, mitochondrial (Pgs1, Q8BHF7); CDP-diacylglycerol--glycerol-3-phosphate 3-phosphatidyltransferase, mitochondrial (Pgs1, Q8R4R7); Phosphatidylglycerophosphatase and protein-tyrosine phosphatase 1 (Ptpmt1, Q66GT5); Phosphatidylglycerophosphatase and protein-tyrosine phosphatase 1 (Ptpmt1, Q9D622); Glycerol-3-phosphate acyltransferase; Cardiolipin synthase

Genes in the diagram
Gpam, Crls1

Metabolites
Anteisotridecanoyl-CoA; CDP-DG(a-13:0/i-16:0); Coenzyme A; Cytidine monophosphate; Cytidine triphosphate; Dihydroxyacetone phosphate; Glycerol 3-phosphate; Hydrogen Ion; Isohexadecanoyl-CoA; LysoPA(a-13:0/0:0); NAD; NADH; PA(a-13:0/i-16:0); PG(16:0/16:0); PGP(a-13:0/i-16:0); Phosphate; Pyrophosphate; Water

References
PMID 3027100, PMID 3755721, PMID 3015943, PMID 1721057, PMID 16682971, PMID 16141072